One subsystem of GCF_001423055 (apachecolab/GEM-Generation-Pipeline), a genome-scale metabolic model of an organism or community that the file does not name: 3 reactions and 6 genes.
The model file names no subsystems; reactions are grouped by the subsystem or pathway that their identifiers have in BiGG, VMH, KEGG or MetaCyc, so a group may be only a fragment of its pathway.

1. Acyl CoA dehydrogenase  2 methylbutnoyl CoA, EC 1.3.99.2
   2 2-Methylbutanoyl-CoA + O2 => 2 Trans-2-Methylbut-2-enoyl-CoA + 2 H2O  (cytosol)
   Genes: WP_055794088.1 or WP_082481795.1

2. 3 hydroxyacyl CoA dehydrogenase
   3-Hydroxy-2-methylpropanoate + NAD+ => H+ + S Methylmalonate semialdehyde + NADH  (cytosol)

3. B-ketoacyl synthetase (n-C14:0), EC 2.3.1.41
   Acetyl-CoA + 17 H+ + 6 Malonyl CoA + 12 NADPH => 6 CO2 + 7 CoA + 5 H2O + 12 NADP+ + Tetradecanoate (n-C14:0)  (cytosol)
   Genes: (WP_055790092.1 and WP_055790347.1 and WP_055792760.1) or (WP_055790092.1 and WP_055792146.1 and WP_055792760.1)

Subsystem: Lipids